One subsystem of AGORA2 Coprococcus eutactus ATCC 27759, a genome-scale metabolic model of Coprococcus eutactus ATCC 27759, version 2.01: 5 reactions and 5 genes.

1. Glycolaldehyde Dehydrogenase, EC 1.2.1.21
   glycolaldehyde + H2O + NAD+ → glycolate + 2 H+ + NADH  (cytosol)

2. Glycolate dehydrogenase (NAD), EC 1.1.1.26
   glycolate + NAD+ ⇌ glyoxylate + H+ + NADH  (cytosol)

3. lacaldehyde reductase (S-propane-1,2-diol forming), EC 1.1.1.77
   H+ + (S)-lactaldehyde + NADH ⇌ (S)-propane-1,2-diol + NAD+  (cytosol)
   Genes: 411474.6.peg.1859

4. Phosphoglycolate Phosphatase, EC 3.1.3.18
   2-phosphonatoglycolate(3-) + H2O → glycolate + phosphate  (cytosol)
   Genes: 411474.6.peg.1748 or 411474.6.peg.689

5. L(+)-tartrate dehydratase, EC 4.2.1.32
   L-tartrate → H2O + Oxaloacetate  (cytosol)
   Genes: 411474.6.peg.1934 and 411474.6.peg.1935

Subsystem: Glyoxylate and dicarboxylate metabolism